pyruvate fermentation to acetate IV in an organism or community that the file does not name
Subsystem of bin_067 (David-Lee86/min-com-choc), a genome-scale metabolic model of an organism or community that the file does not name. It holds 3 reactions and 6 genes.

reaction | equation | compartment | EC | gene rule | PMID
ACETATEKIN-RXN: ATP:acetate phosphotransferase | ATP + acetate ⇌ ADP + acetyl phosphate | cytosol | - | (bin_067_contig4_4766_5971_+) or (bin_067_contig29_10348_11547_-) or (bin_067_contig9_10453_11634_-) | -
PHOSACETYLTRANS-RXN: Acetyl-CoA:orthophosphate acetyltransferase | phosphate + acetyl-CoA ⇌ acetyl phosphate + CoA | cytosol | - | (bin_067_contig45_117113_117289_+) or (bin_067_contig45_117355_118089_+) | -
PYRUVFORMLY-RXN: Acetyl-CoA:formate C-acetyltransferase | pyruvate + CoA → formate + acetyl-CoA | cytosol | - | bin_067_contig4_149097_151355_+ | -

Genes: bin_067_contig45_117113_117289_+, bin_067_contig45_117355_118089_+, bin_067_contig4_4766_5971_+, bin_067_contig29_10348_11547_-, bin_067_contig9_10453_11634_-, bin_067_contig4_149097_151355_+